Cardiolipin Biosynthesis CL(20:3(11Z,14Z,17Z)/18:4(6Z,9Z,12Z,15Z)/20:4(5Z,8Z,11Z,14Z)/20:2(11Z,14Z)) (SMP0326442)

Organism: Mus musculus
Category: Metabolite Pathway / Metabolic

Summary:
Cardiolipin (CL) is an important component of the inner mitochondrial membrane where it constitutes about 20% of the total lipid composition. It is essential for the optimal function of numerous enzymes that are involved in mitochondrial energy metabolism (Wikipedia). Cardiolipin biosynthesis occurs mainly in the mitochondria, but there also exists an alternative synthesis route for CDP-diacylglycerol that takes place in the endoplasmic reticulum. This second route may supplement this pathway. All membrane-localized enzymes are coloured dark green in the image. First, dihydroxyacetone phosphate (or glycerone phosphate) from glycolysis is used by the cytosolic enzyme glycerol-3-phosphate dehydrogenase [NAD(+)] to synthesize sn-glycerol 3-phosphate. Second, the mitochondrial outer membrane enzyme glycerol-3-phosphate acyltransferase esterifies an acyl-group to the sn-1 position of sn-glycerol 3-phosphate to form 1-acyl-sn-glycerol 3-phosphate (lysophosphatidic acid or LPA). Third, the enzyme 1-acyl-sn-glycerol-3-phosphate acyltransferase converts LPA into phosphatidic acid (PA or 1,2-diacyl-sn-glycerol 3-phosphate) by esterifying an acyl-group to the sn-2 position of the glycerol backbone. PA is then transferred to the inner mitochondrial membrane to continue cardiolipin synthesis. Fourth, magnesium-dependent phosphatidate cytidylyltransferase catalyzes the conversion of PA into CDP-diacylglycerol. Fifth, CDP-diacylglycerol--glycerol-3-phosphate 3-phosphatidyltransferase synthesizes phosphatidylglycerophosphate (PGP). Sixth, phosphatidylglycerophosphatase and protein-tyrosine phosphatase dephosphorylates PGP to form phosphatidylglycerol (PG). Last, cardiolipin synthase catalyzes the synthesis of cardiolipin by transferring a phosphatidyl group from a second CDP-diacylglycerol to PG. It requires a divalent metal cation cofactor.

References:
PMID 3027100, PMID 3755721, PMID 3015943, PMID 1721057, PMID 16682971, PMID 16141072